One subsystem of iCBI665 (TrinhLab/ctherm-gem), a genome-scale metabolic model of an organism or community that the file does not name: 14 reactions and 25 genes.
The model file names no subsystems; reactions are grouped by the subsystem or pathway that their identifiers have in BiGG, VMH, KEGG or MetaCyc, so a group may be only a fragment of its pathway.

- ATP + D-Glucose → ADP + H+ + D-glucose-6-phosphate in the cytosol_0. ATP D glucose 6 phosphotransferase (EC 2.7.1.1, 2.7.1.2), encoded by CLO1313_RS02480_CDS_1 or CLO1313_RS09260_CDS_1.
- Glucose-1-phosphate ⇌ D-glucose-6-phosphate in the cytosol_0. alpha D Glucose 1 phosphate 1 6 phosphomutase (EC 5.4.2.2, 5.4.2.5), encoded by CLO1313_RS05070_CDS_1.
- D-glucose-6-phosphate ⇌ D-fructose-6-phosphate in the cytosol_0. D glucose 6 phosphate aldose ketose isomerase (EC 5.3.1.9), encoded by CLO1313_RS10200_CDS_1.
- 2-Phospho-D-glycerate ⇌ H2O + Phosphoenolpyruvate in the cytosol_0. 2 phospho D glycerate hydro lyase phosphoenolpyruvate forming (EC 4.2.1.11), encoded by CLO1313_RS10585_CDS_1.
- CO2 + GDP + Phosphoenolpyruvate → Oxaloacetate + GTP in the cytosol_0. GTP oxaloacetate carboxy lyase adding GTPphosphoenolpyruvate forming (EC 4.1.1.32), encoded by CLO1313_RS02095_CDS_1.
- NADH + Pyruvate + H+ → NAD + L-Lactate in the cytosol_0. S Lactate NAD plus oxidoreductase (EC 1.1.1.27), encoded by CLO1313_RS05890_CDS_1 or CLO1313_RS09495_CDS_1.
- 2-Phospho-D-glycerate ⇌ 3-Phosphoglycerate in the cytosol_0. 2 Phospho D glycerate 2 3 phosphomutase (EC 5.4.2.1, 5.4.2.11, 5.4.2.12), encoded by CLO1313_RS00415_CDS_1 or CLO1313_RS04190_CDS_1 or CLO1313_RS04935_CDS_1 or CLO1313_RS06455_CDS_1 or CLO1313_RS07660_CDS_1 or CLO1313_RS10600_CDS_1.
- D-fructose-1,6-bisphosphate ⇌ Glycerone-phosphate + Glyceraldehyde3-phosphate in the cytosol_0. D fructose 1 6 bisphosphate D glyceraldehyde 3 phosphate lyase glycerone phosphate forming (EC 4.1.2.13), encoded by CLO1313_RS09480_CDS_1 or CLO1313_RS01210_CDS_1.
- Glyceraldehyde3-phosphate ⇌ Glycerone-phosphate in the cytosol_0. D glyceraldehyde 3 phosphate aldose ketose isomerase (EC 5.3.1.1), encoded by CLO1313_RS10605_CDS_1.
- NAD + Phosphate + Glyceraldehyde3-phosphate ⇌ NADH + H+ + 1,3-Bisphospho-D-glycerate in the cytosol_0. D glyceraldehyde 3 phosphate NAD plus oxidoreductase phosphorylating (EC 1.2.1.12, 1.2.1.59), encoded by CLO1313_RS10615_CDS_1.
- ADP + 1,3-Bisphospho-D-glycerate → ATP + 3-Phosphoglycerate in the cytosol_0. ATP 3 phospho D glycerate 1 phosphotransferase (EC 2.7.2.3), encoded by CLO1313_RS10610_CDS_1.
- ATP + Glucose-1-phosphate → PPi + ADPglucose in the cytosol_0. ATP alpha D glucose 1 phosphate adenylyltransferase (EC 2.7.7.27), encoded by CLO1313_RS03710_CDS_1 or CLO1313_RS03715_CDS_1 or CLO1313_RS00770_CDS_1.
- ADPglucose → ADP + Glycogen in the cytosol_0. CustomReaction (EC 2.4.1.21), encoded by CLO1313_RS04975_CDS_1 or CLO1313_RS09855_CDS_1.
- Phosphate + Glycogen → Glucose-1-phosphate in the cytosol_0. CustomReaction, encoded by CLO1313_RS10720_CDS_1.

Subsystem: Glycolysis / Gluconeogenesis